De Novo Triacylglycerol Biosynthesis TG(i-20:0/19:0/10:0) (PW165542)

Organism: Bos taurus
Category: Metabolic
Propagated by homology from PW040973

Description
A triglyceride (TG, triacylglycerol, TAG, or triacylglyceride) is an ester derived from glycerol and three fatty acids. Triglycerides are the main constituents of body fat in humans and other animals, as well as vegetable fat. They are also present in the blood to enable the bidirectional transference of adipose fat and blood glucose from the liver, and are a major component of human skin oils. (Wikipedia) De novo biosynthesis of triglycerides is also known as the phosphatidic acid pathway, and it is mainly associated with the liver and adipose tissue. All membrane-localized enzymes are coloured dark green in the image. First, dihydroxyacetone phosphate (or glycerone phosphate) from glycolysis is used by the cytosolic enzyme glycerol-3-phosphate dehydrogenase [NAD(+)] to synthesize sn-glycerol 3-phosphate. Second, the mitochondrial outer membrane enzyme glycerol-3-phosphate acyltransferase esterifies an acyl-group to the sn-1 position of sn-glycerol 3-phosphate to form 1-acyl-sn-glycerol 3-phosphate (lysophosphatidic acid or LPA). The next three steps are localized to the endoplasmic reticulum membrane. The enzyme 1-acyl-sn-glycerol-3-phosphate acyltransferase converts LPA into phosphatidic acid (1,2-diacyl-sn-glycerol 3-phosphate) by esterifying an acyl-group to the sn-2 position of the glycerol backbone. Next, magnesium-dependent phosphatidate phosphatase catalyzes the conversion of phosphatidic acid into diacylglycerol. Last, the enzyme diacylglycerol O-acyltransferase synthesizes triacylglycerol from diacylglycerol and a fatty acyl-CoA.

Reactions among these elements
1. Dihydroxyacetone phosphate + NADH => Glycerol 3-phosphate + NAD; enzyme: Glycerol-3-phosphate dehydrogenase [NAD(+)], cytoplasmic (GPD1)
2. Isoeicosanoyl-CoA + Glycerol 3-phosphate => Coenzyme A + LysoPA(i-20:0/0:0); enzyme: Glycerol-3-phosphate acyltransferase (GNPAT)
3. LysoPA(i-20:0/0:0) + Nonadecanoyl-CoA => Coenzyme A + PA(i-20:0/19:0); enzyme: 1-Acyl-sn-glycerol-3-phosphate acyltransferase (AGPAT1)
4. PA(i-20:0/19:0) + Water => DG(i-20:0/19:0/0:0) + Phosphate; enzyme: Phosphatidate phosphatase
5. DG(i-20:0/19:0/0:0) + Decanoyl-CoA => TG(i-20:0/19:0/10:0) + Coenzyme A; enzyme: Diacylglycerol O-acyltransferase

Proteins
Glycerol-3-phosphate dehydrogenase [NAD(+)], cytoplasmic (GPD1, Q5EA88)

Metabolites
Coenzyme A; Decanoyl-CoA; DG(i-20:0/19:0/0:0); Dihydroxyacetone phosphate; Glycerol 3-phosphate; Hydrogen Ion; Isoeicosanoyl-CoA; LysoPA(i-20:0/0:0); NAD; NADH; Nonadecanoyl-CoA; PA(i-20:0/19:0); Phosphate; TG(i-20:0/19:0/10:0); Water